AGORA2 Streptococcus pneumoniae GA41277: genome-scale metabolic model of Streptococcus pneumoniae GA41277 (version 2.01)
AGORA2 reconstructs the metabolism of human-associated microbes: drafts from KBase/ModelSEED refined with the DEMETER pipeline (Heinken et al. 2023, PMID 36658342).

The model has 1094 reactions, 949 metabolites and 617 genes. Metabolites by compartment: cytosol 800, extracellular space 149.

Subsystems (reactions, genes):
- Exchange/demand reaction: 163, 106
- Transport, extracellular: 149, 115
- Glycerophospholipid metabolism: 107, 13
- Fatty acid synthesis: 77, 3
- Nucleotide interconversion: 53, 25
- Cell wall biosynthesis: 51, 20
- Glycolysis/gluconeogenesis: 30, 28
- Folate metabolism: 25, 18
- Valine, leucine, and isoleucine metabolism: 22, 12
- Pyrimidine synthesis: 22, 15
- Ubiquinone and other terpenoid-quinone biosynthesis: 21, 1
- Starch and sucrose metabolism: 20, 8
- Methionine and cysteine metabolism: 19, 20
- Peptide metabolism: 18, 2
- Pentose phosphate pathway: 18, 15
- Pyruvate metabolism: 15, 17
- Arginine and proline metabolism: 14, 10
- Aminosugar metabolism: 14, 17
- Vitamin B12 metabolism: 11, 1
- Purine synthesis: 11, 9
- Vitamin B2 metabolism: 11, 9
- Glycine, serine, alanine, and threonine metabolism: 11, 9
- Phenylalanine metabolism: 11, 12
- NAD metabolism: 11, 9
- Galactose metabolism: 10, 11
- Terpenoid backbone biosynthesis: 10, 1
- CoA synthesis: 9, 8
- Thiamine metabolism: 9, 11
- Lysine metabolism: 8, 7
- Tryptophan metabolism: 8, 11
- Plant polysaccharide degradation: 8, 1
- Purine catabolism: 7, 6
- Pentose and glucuronate interconversions: 7, 4
- Alanine and aspartate metabolism: 7, 8
- Heme synthesis: 7, 2
- Pyrimidine catabolism: 7, 7
- Fructose and mannose metabolism: 7, 7
- Glutamate metabolism: 6, 5
- Vitamin B6 metabolism: 5, 5
- Glutathione metabolism: 5, 3
- Drug metabolism: 5, 4
- Squalene and cholesterol synthesis: 5, 5
- Nucleotide salvage pathway: 4, 4
- Reactions with no subsystem: 4, 4
- Urea cycle: 4, 2
- Tetrahydrobiopterin metabolism: 3, 2
- Cholesterol metabolism: 3, 2
- Hyaluronan metabolism: 3, 0
- Inositol phosphate metabolism: 3, 1
- Propanoate metabolism: 3, 4
- Tyrosine metabolism: 3, 4
- Butanoate metabolism: 2, 5
- Fatty acid oxidation: 2, 3
- Ascorbate and aldarate metabolism: 2, 1
- Nucleotide sugar metabolism: 2, 2
- Lipopolysaccharide biosynthesis: 2, 2
- tRNA Charging: 2, 1
- Miscellaneous: 2, 1
- ROS detoxification: 2, 2
- Benzoate degradation: 1, 1
- Aminobenzoate degradation: 1, 1
- Biotin metabolism: 1, 3
- N-glycan degradation: 1, 0
- Citric acid cycle: 1, 0
- N-glycan metabolism: 1, 0
- Biosynthesis of siderophore group nonribosomal peptides: 1, 1
- Glyoxylate and dicarboxylate metabolism: 1, 1
- Oxidative phosphorylation: 1, 1
- Lipoate metabolism: 1, 1
- Others: 1, 2
- Sulfur metabolism: 1, 2
- Methane metabolism: 1, 0
- Unassigned: 1, 4